One subsystem of AGORA2 Haemophilus haemolyticus M21639, a genome-scale metabolic model of Haemophilus haemolyticus M21639, version 2.01: 13 reactions and 17 genes.
Reactions are grouped by the subsystem they have in other AGORA2 strains.

- H2O + NAD+ + o-Formylbenzoic acid <-> 2 H+ + NADH + Phthalate in the cytoplasm. 2-carboxybenzaldehyde dehydrogenase, encoded by WP_005639804.1 or GGE_RS01180 or WP_005641411.1 or GGE_RS05330.
- Acetyl-CoA + Chloramphenicol <-> Chloramphenicol 3-acetate + CoA in the cytoplasm. Acetyl-CoA:chloramphenicol O3-acetyltransferase, encoded by WP_005640382.1 or GGE_RS02695.
- Dichloromethane + H2O <-> 2 Hydrochloric Acid + formaldehyde in the cytoplasm. Dichloromethane chloride-lyase (chloride-hydrolysing), encoded by GGE_RS04400 or WP_005641022.1 or GGE_RS06410.
- formaldehyde + Mycothiol + NAD+ <-> H+ + NADH + S-Formylmycothiol in the cytoplasm. formaldehyde:NAD+ oxidoreductase (mycothiol-formylating), encoded by GGE_RS01180 or WP_005641411.1 or WP_005639804.1 or GGE_RS05330.
- 5-Fluorouracil + H+ + 5-Phospho-alpha-D-ribose 1-diphosphate <-> 5-Fluorouridine monophosphate + Diphosphate in the cytoplasm. 5-fluorouridine monophosphate:diphosphate phospho-alpha-D-ribosyl-transferase, encoded by WP_005642199.1 or GGE_RS07815.
- 2-Hydroxy-4-hydroxymethyl-benzaldehyde + H2O + NAD+ <-> 4-Hydroxymethylsalicylate + 2 H+ + NADH in the cytoplasm. 4-Hydroxymethylsalicylaldehyde: NAD+ Oxidoreductase, encoded by GGE_RS05330 or WP_005639804.1 or GGE_RS01180 or WP_005641411.1.
- 1-Hydroxy-2-naphthaldehyde + H2O + NAD+ <-> 1-Hydroxy-2-naphthoate + 2 H+ + NADH in the cytoplasm. 1-Hydroxy-2-naphthaldehyde: NAD+ Oxidoreductase, encoded by GGE_RS05330 or GGE_RS01180 or WP_005641411.1 or WP_005639804.1.
- ATP + Deoxy-5-methylcytidylate <-> 5-Methyldeoxycytidine diphosphate + ADP in the cytoplasm. ATP:5-methyldeoxycytidine-5-phosphate phosphotransferase, encoded by pyrH [WP_005628053.1].
- H2O + 2-Hydroxy-3-methylbenzaldehyde + NAD+ <-> 3-Methylsalicylate + 2 H+ + NADH in the cytoplasm. 3-Methylsalicylaldehyde: NAD+ Oxidoreductase, encoded by WP_005639804.1 or WP_005641411.1 or GGE_RS01180 or GGE_RS05330.
- 1-Naphthaldehyde + H2O + NAD+ <-> alpha-Naphthoic acid + 2 H+ + NADH in the cytoplasm. 1-Naphthaldehyde: NAD+ Oxidoreductase, encoded by WP_005639804.1 or GGE_RS01180 or WP_005641411.1 or GGE_RS05330.
- 2-Naphthaldehyde + H2O + NAD+ <-> beta-Naphthoic acid + 2 H+ + NADH in the cytoplasm. 2-Naphthaldehyde: NAD+ Oxidoreductase, encoded by GGE_RS05330 or WP_005639804.1 or WP_005641411.1 or GGE_RS01180.
- 6-Thioinosine 5-monophosphate + H2O + NAD+ <-> 6-Thioxanthine 5-monophosphate + H+ + NADH in the cytoplasm. 6-thioinosine 5-monophosphate:NAD+ oxidoreductase, encoded by WP_005642233.1.
- ATP + Viomycin <-> ADP + H+ + O-Phosphoviomycin in the cytoplasm. ATP:viomycin O-phosphotransferase, encoded by WP_005642846.1 or WP_005627042.1 or WP_005643032.1 or GGE_RS10085.

Genes: WP_005639804.1, GGE_RS01180, WP_005641411.1, GGE_RS05330, WP_005640382.1, GGE_RS02695, GGE_RS04400, WP_005641022.1, GGE_RS06410, WP_005642199.1, GGE_RS07815, pyrH, WP_005642233.1, WP_005642846.1, WP_005627042.1, WP_005643032.1, GGE_RS10085

Subsystem: Xenobiotics metabolism